De Novo Triacylglycerol Biosynthesis TG(15:0/22:4(7Z,10Z,13Z,16Z)/18:4(6Z,9Z,12Z,15Z)) (SMP0132503)

Organism: Mus musculus
Category: Metabolite Pathway / Metabolic

Reactions among these elements
1. Dihydroxyacetone phosphate + NADH => Glycerol 3-phosphate + NAD; catalysed by Glycerol-3-phosphate dehydrogenase [NAD(+)], cytoplasmic (Gpd1)
2. Pentadecanoyl-CoA + Glycerol 3-phosphate => Coenzyme A + LysoPA(15:0/0:0); catalysed by Glycerol-3-phosphate acyltransferase (Gpam), glycerol-3-phosphate acyltransferase
3. LysoPA(15:0/0:0) + Adrenoyl-CoA => Coenzyme A + PA(15:0/22:4(7Z,10Z,13Z,16Z)); catalysed by 1-Acyl-sn-glycerol-3-phosphate acyltransferase (Agpat2)
4. PA(15:0/22:4(7Z,10Z,13Z,16Z)) + Water => DG(15:0/22:4(7Z,10Z,13Z,16Z)/0:0) + Phosphate; catalysed by Phosphatidate phosphatase (Lpin1)
5. DG(15:0/22:4(7Z,10Z,13Z,16Z)/0:0) + Stearidonoyl-CoA => TG(15:0/22:4(7Z,10Z,13Z,16Z)/18:4(6Z,9Z,12Z,15Z)) + Coenzyme A; catalysed by Diacylglycerol O-acyltransferase

Proteins
Glycerol-3-phosphate dehydrogenase [NAD(+)], cytoplasmic (Gpd1, P13707)

Metabolites
Adrenoyl-CoA; Coenzyme A; DG(15:0/22:4(7Z,10Z,13Z,16Z)/0:0); Dihydroxyacetone phosphate; Glycerol 3-phosphate; Hydrogen Ion; LysoPA(15:0/0:0); NAD; NADH; PA(15:0/22:4(7Z,10Z,13Z,16Z)); Pentadecanoyl-CoA; Phosphate; Stearidonoyl-CoA; TG(15:0/22:4(7Z,10Z,13Z,16Z)/18:4(6Z,9Z,12Z,15Z)); Water

Description
A triglyceride (TG, triacylglycerol, TAG, or triacylglyceride) is an ester derived from glycerol and three fatty acids. Triglycerides are the main constituents of body fat in humans and other animals, as well as vegetable fat. They are also present in the blood to enable the bidirectional transference of adipose fat and blood glucose from the liver, and are a major component of human skin oils. (Wikipedia) De novo biosynthesis of triglycerides is also known as the phosphatidic acid pathway, and it is mainly associated with the liver and adipose tissue. All membrane-localized enzymes are coloured dark green in the image. First, dihydroxyacetone phosphate (or glycerone phosphate) from glycolysis is used by the cytosolic enzyme glycerol-3-phosphate dehydrogenase [NAD(+)] to synthesize sn-glycerol 3-phosphate. Second, the mitochondrial outer membrane enzyme glycerol-3-phosphate acyltransferase esterifies an acyl-group to the sn-1 position of sn-glycerol 3-phosphate to form 1-acyl-sn-glycerol 3-phosphate (lysophosphatidic acid or LPA). The next three steps are localized to the endoplasmic reticulum membrane. The enzyme 1-acyl-sn-glycerol-3-phosphate acyltransferase converts LPA into phosphatidic acid (1,2-diacyl-sn-glycerol 3-phosphate) by esterifying an acyl-group to the sn-2 position of the glycerol backbone. Next, magnesium-dependent phosphatidate phosphatase catalyzes the conversion of phosphatidic acid into diacylglycerol. Last, the enzyme diacylglycerol O-acyltransferase synthesizes triacylglycerol from diacylglycerol and a fatty acyl-CoA.

References
PMID 3027100, PMID 3755721, PMID 3015943, PMID 1721057, PMID 16682971, PMID 16141072, PMID 9299423, PMID 14656967, PMID 15367102, PMID 11792863, PMID 11138012, PMID 9789033